One subsystem of SRR9220790.asm1 (Gibbons-Lab/2021_microbiome_course_data), a genome-scale metabolic model of an organism or community that the file does not name: 13 reactions and 17 genes.
The model file names no subsystems; reactions are grouped by the subsystem or pathway that their identifiers have in BiGG, VMH, KEGG or MetaCyc, so a group may be only a fragment of its pathway.

1. L-arginine transport via ABC system, EC 3.6.3.21
   L-Arginine [extracellular space] + ATP [cytosol] + H2O [cytosol] → ADP [cytosol] + L-Arginine [cytosol] + H+ [cytosol] + Phosphate [cytosol]
   Genes: k141_104_220 or k141_104_221 or k141_212_73 or k141_238_176 or (k141_212_72 and k141_212_73) or (k141_104_221 and k141_212_71 and k141_212_73)

2. L-asparagine transport via ABC system
   L-Asparagine [extracellular space] + ATP [cytosol] + H2O [cytosol] → ADP [cytosol] + L-Asparagine [cytosol] + H+ [cytosol] + Phosphate [cytosol]
   Genes: k141_104_220 or k141_104_221 or k141_212_73 or k141_238_176

3. Glycine transport via ABC system
   ATP [cytosol] + Glycine [extracellular space] + H2O [cytosol] → ADP [cytosol] + Glycine [cytosol] + H+ [cytosol] + Phosphate [cytosol]
   Genes: k141_104_220 or k141_104_221 or k141_212_73 or k141_238_176

4. L-lysine transport via ABC system, EC 3.6.3.21
   ATP [cytosol] + H2O [cytosol] + L-Lysine [extracellular space] → ADP [cytosol] + H+ [cytosol] + L-Lysine [cytosol] + Phosphate [cytosol]
   Genes: k141_104_220 or k141_104_221 or k141_212_73 or k141_238_176

5. NAabc
   ATP [cytosol] + H2O [cytosol] + Sodium [extracellular space] → ADP [cytosol] + H+ [cytosol] + Sodium [cytosol] + Phosphate [cytosol]
   Genes: k141_212_87

6. NO3abc
   ATP [cytosol] + H2O [cytosol] + Nitrate [extracellular space] → ADP [cytosol] + H+ [cytosol] + Nitrate [cytosol] + Phosphate [cytosol]
   Genes: k141_223_21 or k141_238_176

7. PHEabc
   ATP [cytosol] + H2O [cytosol] + L-Phenylalanine [extracellular space] → ADP [cytosol] + H+ [cytosol] + L-Phenylalanine [cytosol] + Phosphate [cytosol]
   Genes: k141_104_220 or k141_104_221 or k141_212_73 or k141_238_176

8. PPATabc
   ATP [cytosol] + H2O [cytosol] + Phosphonate [extracellular space] → ADP [cytosol] + H+ [cytosol] + Phosphate [cytosol] + Phosphonate [cytosol]
   Genes: k141_43_103 or k141_43_104

9. Raffinose transport via ABC system (import)
   ATP [cytosol] + H2O [cytosol] + Raffinose [extracellular space] → ADP [cytosol] + H+ [cytosol] + Phosphate [cytosol] + Raffinose [cytosol]
   Genes: k141_244_10 and k141_244_8 and k141_244_9

10. L-serine transport via ABC system
   ATP [cytosol] + H2O [cytosol] + L-Serine [extracellular space] → ADP [cytosol] + H+ [cytosol] + Phosphate [cytosol] + L-Serine [cytosol]
   Genes: k141_104_220 or k141_104_221 or k141_212_73 or k141_238_176

11. L-threonine transport via ABC system
   ATP [cytosol] + H2O [cytosol] + L-Threonine [extracellular space] → ADP [cytosol] + H+ [cytosol] + Phosphate [cytosol] + L-Threonine [cytosol]
   Genes: k141_104_220 or k141_104_221 or k141_212_73 or k141_238_176 or (k141_163_113 and k141_163_114 and k141_163_115 and k141_163_116)

12. TRPabc
   ATP [cytosol] + H2O [cytosol] + L-Tryptophan [extracellular space] → ADP [cytosol] + H+ [cytosol] + Phosphate [cytosol] + L-Tryptophan [cytosol]
   Genes: k141_104_220 or k141_104_221 or k141_212_73 or k141_238_176

13. TYRabc
   ATP [cytosol] + H2O [cytosol] + L-Tyrosine [extracellular space] → ADP [cytosol] + H+ [cytosol] + Phosphate [cytosol] + L-Tyrosine [cytosol]
   Genes: k141_104_220 or k141_104_221 or k141_212_73 or k141_238_176

Genes: k141_104_220, k141_104_221, k141_212_73, k141_238_176, k141_212_72, k141_212_71, k141_212_87, k141_223_21, k141_43_103, k141_43_104, k141_244_10, k141_244_8, k141_244_9, k141_163_113, k141_163_114, k141_163_115, k141_163_116

Subsystem: ATP-driven transport